446.995 (emmamglass/PATHGENN), a genome-scale metabolic model of Legionella pneumophila: subsystems with one or two reactions
The model file names no subsystems; reactions are grouped by the subsystem or pathway that their identifiers have in BiGG, VMH, KEGG or MetaCyc, so a group may be only a fragment of its pathway.
The model names genes by KEGG entries, such as lpf:lpl1523. These are probably homologs, not this organism's own genes.

pyruvate fermentation to acetate and lactate I
- CoA + Pyruvate + NAD <-> CO2 + Acetyl-CoA + NADH in the cytosol. Pyruvate Dehydrogenase (EC 1.2.1.-, 1.2.1.M10, 1.2.4.1), encoded by lpf:lpl1523 or lpn:lpg1559 or lpo:LPO_1515 or crs:FQB35_02735 or lpc:LPC_0982 or dor:Desor_4331 or lph:LPV_1693 or lpn:lpg1504.

Naphthalene degradation
- (2-Naphthyl)methanol + NAD <-> 2-Naphthaldehyde + NADH + H+ in the cytosol. Alcohol:Nad+ Oxidoreductase (EC 1.1.1.1), encoded by reh:H16_B1699 or hya:HY04AAS1_1631 or rpc:RPC_2107 or lpn:lpg2492 or ret:RHE_CH02884.
- 1-Naphthalenemethanol + NAD <-> 1-Naphthaldehyde + NADH + H+ in the cytosol. 1-Hydroxymethylnaphthalene:Nad+ Oxidoreductase (EC 1.1.1.1), encoded by reh:H16_B1699 or hya:HY04AAS1_1631 or rpc:RPC_2107 or lpn:lpg2492 or ret:RHE_CH02884.

Retinol metabolism
- Retinol + NAD <-> Retinal + NADH + H+ in the cytosol. Retinol Dehydrogenase (EC 1.1.1.1, 1.1.1.105), encoded by reh:H16_B1699 or hya:HY04AAS1_1631 or rpc:RPC_2107 or lpn:lpg2492 or ret:RHE_CH02884.

Styrene degradation
- Acrylamide + H2O -> Acrylate + NH3 in the cytosol. Acrylamidase (EC 3.5.1.4), encoded by lpf:lpl2764 or vei:Veis_0353 or lagg:B0E33_10030 or lpf:lpl2277.
- NH3 + PACT -> Benzyl cyanide + 2 H2O + H+ in the cytosol. NIT2 (NITRILASE 2) (EC 3.5.5.1), encoded by dar:Daro_3329.

Kdo transfer to lipid IVA III (Chlamydia)
- CMP-KDO + kdo2-lipid iva <-> Kdo3-lipid IVA + CMP + H+ in the cytosol. Cmp-3-Deoxy-D-Manno-Oct-2-Ulosonate:(Kdo)2-Lipid Iva 3-Deoxy-D-Manno-Oct-2-Ulosonate Transferase [(2->8) Glycosidic Bond-Forming] (EC 2.4.99.14), encoded by hhl:Halha_2401 or lpf:lpl2261.

Sphingolipid metabolism
- Sulfatide + H2O <-> Cerebroside + Sulfate + H+ in the cytosol. Sulfatide sulfohydrolase (EC 3.1.6.1, 3.1.6.8), encoded by dys:G7050_15260 or meku:HUW50_24125.
- Sphinganine 1-phosphate <-> Phosphoethanolamine + Hexadecanal in the cytosol. Sphinganine-1-phosphate aldolase (EC 4.1.2.27), encoded by lpo:LPO_2245.

Steroid hormone biosynthesis
- Estrone 3-sulfate + H2O -> Estrone + Sulfate + H+ in the cytosol. Estrone 3-sulfate sulfohydrolase (EC 3.1.6.1, 3.1.6.2), encoded by dys:G7050_15260 or meku:HUW50_24125.

cyanate degradation
- H+ + H2CO3 <-> H2O + CO2 in the cytosol. Carbonic acid hydro-lyase (EC 4.2.1.1), encoded by lph:LPV_2446 or lpo:LPO_2696 or lpn:lpg0697 or alg:AQULUS_11450 or rhoz:GXP67_11115.

citrate lyase activation
- Dephospho-CoA + ATP <-> 2'-(5''-triphosphoribosyl)-3'-dephospho-CoA + Adenine in the cytosol. Atp:3'-Dephospho-Coa 5-Triphosphoribosyltransferase (EC 2.4.2.52, 2.7.8.25), encoded by lpo:LPO_2620.

molybdenum cofactor biosynthesis
- Molybdopterin + ATP <-> 5'-O-{[({[(5aR,8R,9aR)-2-amino-4-oxo-6-sulfanyl-7-sulfido-3,5,5a,8,9a,10-hexahydro-4H-pyrano[3,2-g]pteridin-8-yl]methoxy}phosphinato)oxy]phosphinato}adenosine + PPi in the cytosol. ATP:molybdopterin adenylyltransferase (EC 2.7.7.75), encoded by bbay:A4V04_07180 or rpne:NCTC8284_03738.
- Molybdate + 5'-O-{[({[(5aR,8R,9aR)-2-amino-4-oxo-6-sulfanyl-7-sulfido-3,5,5a,8,9a,10-hexahydro-4H-pyrano[3,2-g]pteridin-8-yl]methoxy}phosphinato)oxy]phosphinato}adenosine + H+ <-> Mo-molybdopterin + H2O + AMP in the cytosol. Adenylyl-Molybdopterin:Molybdate Molybdate Transferase (Amp-Forming) (EC 2.10.1.1), encoded by aai:AARI_04680 or iva:Isova_2221.

Aminoacyl-tRNA biosynthesis
- Glu-tRNA(Gln) + H2O + ATP + L-Glutamine <-> Gln-tRNA(Gln) + ADP + Phosphate + L-Glutamate + H+ in the cytosol. Glu-Trna(Gln):L-Glutamine Amido-Ligase(Adp-Forming) (EC 6.3.5.7), encoded by lpn:lpg1737 or lph:LPV_2003 or lpo:LPO_1775.
- Asn-tRNA(Asn) + ADP + Phosphate + L-Glutamate + 2 H+ <-> Asp-tRNA(Asn) + H2O + ATP + L-Glutamine in the cytosol. Asp-tRNA(Asn):L-glutamine amido-ligase (ADP-forming) (EC 6.3.5.6), encoded by lpn:lpg1737 or lph:LPV_2003 or lpo:LPO_1775.

enterobacterial common antigen biosynthesis
- UDP-N-acetylglucosamine + Undecaprenylphosphate <-> Undecaprenyl diphospho N-acetyl-glucosamine + UMP in the cytosol. Udp-N-Acetyl-D-Glucosamine:Undecaprenyl-Phosphate N-Acetyl-D-Glucosamine Phosphotransferase (EC 2.7.8.33), encoded by gur:Gura_3046 or dti:Desti_2538 or sat:SYN_02669.

D-Arginine and D-ornithine metabolism
- D-Arginine + 2-Oxo acid <-> 2-Oxo-5-guanidinopentanoate + D-Amino acid in the cytosol. D-Arginine:2-oxoglutarate aminotransferase (EC 2.6.1.21), encoded by lpo:LPO_1523.
- D-Ornithine + 2-Oxo acid <-> 2-Oxo-5-aminovalerate + D-Amino acid in the cytosol. D-Ornithine:2-oxoglutarate aminotransferase (EC 2.6.1.21), encoded by lpo:LPO_1523.

N-Glycan biosynthesis
- GDP-mannose + Dolichyl phosphate + H+ <-> Dolichyl phosphate D-mannose + GDP in the cytosol. GDPmannose:dolichyl-phosphate O-beta-D-mannosyltransferase (EC 2.4.1.83), encoded by nlc:EBAPG3_000915 or lsh:CAB17_08195 or nco:AAW31_06225.

Ascorbate and aldarate metabolism
- Glucurone + 2 H2O + NAD <-> D-Glucarate + NADH + 3 H+ in the cytosol. D-Glucuronolactone:NAD+ oxidoreductase (EC 1.2.1.3), encoded by bxe:Bxe_A0172 or lpo:LPO_1336.
- L-Ascorbate 6-phosphate + H2O <-> 3-keto-L-gulonate-6-phosphate in the cytosol. L-ascorbate 6-phosphate lactonase (EC 3.1.1.-), encoded by saci:Sinac_5692.

unsaturated, even numbered fatty acid beta-oxidation
- 3-Hydroxybutanoyl-CoA <-> H2O + Crotonyl-CoA in the cytosol. Atech2 (EC 4.2.1.119, 4.2.1.17, 4.2.1.55), encoded by dex:HWD60_13890 or lpm:LP6_0860.

glycerol degradation V
- Glycerone + Phosphoenolpyruvate -> Glycerone-phosphate + Pyruvate in the cytosol. Phosphoenolpyruvate:glycerone phosphotransferase (EC 2.7.1.121), encoded by cug:C1N91_08300.

Insect hormone biosynthesis
- Juvenile hormone III acid + S-Adenosyl-L-methionine <-> Juvenile hormone III + S-Adenosyl-homocysteine in the cytosol. rxn11537 (EC 2.1.1.-), encoded by lha:LHA_0531.

Biosynthesis of ansamycins
- ribose-5-phosphate + Aminofructose 6-phosphate <-> Iminoerythrose 4-phosphate + Sedoheptulose7-phosphate in the cytosol. 1-deoxy-1-imino-D-erythrose 4-phosphate synthase (EC 2.2.1.1), encoded by lpn:lpg0139.

Carbon fixation in photosynthetic organisms
- D-fructose-6-phosphate + Glyceraldehyde3-phosphate <-> D-Erythrose4-phosphate + D-Xylulose5-phosphate in the cytosol. Transketolase, Putative (EC 2.2.1.1), encoded by lpn:lpg0139.
- Glycerone-phosphate + D-Erythrose4-phosphate <-> Sedoheptulose 1,7-bisphosphate in the cytosol. Sedoheptulose 1,7-Bisphosphate D-Glyceraldehyde-3-Phosphate-Lyase (EC 4.1.2.-, 4.1.2.13), encoded by lph:LPV_0572.

superpathway of cytosolic glycolysis (plants), pyruvate dehydrogenase and TCA cycle
- NAD + CoA + 2-Oxoglutarate <-> Succinyl-CoA + NADH + CO2 in the cytosol. 2-Oxoglutarate dehydrogenase complex (EC 1.2.1.M9, 1.2.4.2, 1.8.1.4), encoded by lpc:LPC_2770 or lpo:LPO_1515 or crs:FQB35_02735 or lpc:LPC_2769.

superpathway of seleno-compound metabolism
- O-Acetyl-L-serine + Selenide <-> Selenocysteine + Acetate in the cytosol. O3-Acetyl-L-serine acetate-lyase (adding hydrogen sulfide) (EC 2.5.1.47), encoded by lpf:lpl2880 or pfla:Pflav_073950.

Lipoic acid metabolism
- Apoprotein + Octanoyl-ACP <-> Protein N6-(octanoyl)lysine + H+ + ACP in the cytosol. octanoyl-[acp]:protein N6-octanoyltransferase (EC 2.3.1.181), encoded by lpf:lpl1514.

Ether lipid metabolism
- 1-Radyl-2-acyl-sn-glycero-3-phosphocholine + H2O <-> 1-Alkyl-sn-glycero-3-phosphocholine + Carboxylic acid + H+ in the cytosol. Plasmanylcholine 2-acylhydrolase (EC 3.1.1.4), encoded by sku:Sulku_2659 or ome:OLMES_3852.
- Plasmenylethanolamine + H2O <-> 1-Alkenylglycerophosphoethanolamine + Carboxylic acid + H+ in the cytosol. Plasmenylethanolamine 2-acylhydrolase (EC 3.1.1.4), encoded by sku:Sulku_2659 or ome:OLMES_3852.

Ethylbenzene degradation
- Benzoyl acetyl-CoA + CoA <-> Benzoyl-CoA + Acetyl-CoA in the cytosol. R05506 (EC 2.3.1.-, 2.3.1.16), encoded by lpn:lpg1353.

Polyketide sugar unit biosynthesis
- dTDP-3-amino-3,4,6-trideoxy-alpha-D-glucose + 2 S-Adenosyl-L-methionine -> dTDP-alpha-D-desosamine + 2 S-Adenosyl-homocysteine + 2 H+ in the cytosol. S-Adenosyl-L-Methionine:Dtdp-3-Amino-3,4,6-Trideoxy-Alpha-D-Glucopyranose 3-N,N-Dimethyltransferase (EC 2.1.1.234), encoded by acti:UA75_17810.
- dTDP-3-oxo-4,6-dideoxy-D-glucose + L-Glutamate <-> dTDP-3-amino-3,4,6-trideoxy-D-glucose + 2-Oxoglutarate in the cytosol. Dtdp-3-Amino-3,4,6-Trideoxy-D-Glucose:2-Oxoglutarate Aminotransferase (EC 2.6.1.-), encoded by ahg:AHOG_15460.

superpathway of (Kdo)2-lipid A biosynthesis
- D-Ribulose5-phosphate <-> D-Arabinose5-phosphate in the cytosol. D-Arabinose-5-Phosphate Aldose-Ketose-Isomerase (EC 5.3.1.13), encoded by vfu:vfu_A00738 or lpn:lpg0840.

acetyl-CoA fermentation to butanoate II
- 3-Hydroxybutanoyl-CoA + NADP <-> NADPH + H+ + Acetoacetyl-CoA in the cytosol. (S)-3-Hydroxybutanoyl-CoA:NADP+ oxidoreductase (EC 1.1.1.157, 1.1.1.36), encoded by lpf:lpl1912.

S-methyl-5'-thioadenosine degradation III
- H2O + H+ + 5-Methylthioadenosine <-> 5'-Deoxy-5'-methylthioinosine + NH3 in the cytosol. S-Methyl-5'-Thioadenosine Amidohydrolase (EC 3.5.4.31), encoded by euu:ADJ67_05330.

Biosynthesis of 12-, 14- and 16-membered macrolides
- 5 L-methylmalonyl-CoA + 5 NADPH + 11 H+ + Malonyl-CoA -> 10-Deoxymethynolide + 2 H2O + 5 NADP + 6 CoA + 6 CO2 in the cytosol. R06458, encoded by ag:AAC69329.
- 5 NADPH + 12 H+ + Malonyl-CoA + 6 L-methylmalonyl-CoA -> Narbonolide + 2 H2O + 5 NADP + 7 CoA + 7 CO2 in the cytosol. R06459, encoded by ag:AAC69329.

beta-alanine biosynthesis II
- ATP + CoA + Propionate -> PPi + AMP + H+ + Propionyl-CoA in the cytosol. Propionate--Coa Ligase (EC 6.2.1.1, 6.2.1.17), encoded by lok:Loa_02491 or lpf:lpl0126.

superpathway of ergosterol biosynthesis I
- NADPH + 2 Farnesyldiphosphate -> NADP + 2 PPi + H+ + Supraene in the cytosol. Farnesyl-diphosphate farnesyltransferase (EC 2.5.1.21), encoded by ccx:COCOR_05517.

sulfide oxidation III (persulfide dioxygenase)
- S-Sulfanylglutathione + H2O + O2 -> GSH + H+ + Sulfite in the cytosol. S-sulfanylglutathione:oxygen oxidoreductase (EC 1.13.11.18), encoded by lss:NCTC12082_00079.

Phosphonate and phosphinate metabolism
- Fosfonet + H2O -> Phosphate + Acetate + H+ in the cytosol. Phosphonoacetate phosphonohydrolase (EC 3.11.1.2), encoded by smaz:LH19_15825.

capsaicin biosynthesis
- Isobutyryl-CoA + 9 NADPH + 8 H+ + 2 Malonyl-acyl-carrierprotein- <-> (E)-8-methyl-6-nonenoate + 5 H2O + 9 NADP + CoA + 2 ACP in the cytosol. rxn41088_c, no gene assigned.
- 3 H2O + H+ + Isobutyryl-CoA + 2 Malonyl-acyl-carrierprotein- <-> 4 O2 + CoA + 2 ACP + (E)-8-methyl-6-nonenoate in the cytosol. RXN-8926, no gene assigned.

superpathway of phospholipid biosynthesis I (bacteria)
- Glycerol-3-phosphate + strcoa <-> CoA + 1-octadecanoyl-sn-glycerol 3-phosphate in the cytosol. Acyl-Coa:Sn-Glycerol-3-Phosphate 1-O-Acyltransferase (EC 2.3.1.15), no gene assigned.

iron reduction and absorption
- 2 Fe2+ [extracellular] <-> 2 Fe2+ [cytosol]. RXN-9458.ce, no gene assigned.

L-leucine degradation I
- NAD + CoA + 4MOP <-> NADH + CO2 + Isovaleryl-CoA in the cytosol. 2Keto-4Methyl-Pentanoate-Dehydrog-Rxn.M (EC 1.2.1.25), no gene assigned.

L-lysine biosynthesis I
- Pyruvate + L-Aspartate4-semialdehyde -> Dihydrodipicolinate + 2 H2O + H+ in the cytosol. L-Aspartate-4-Semialdehyde Hydro-Lyase (Adding Pyruvate And Cyclizing) (EC 4.2.1.52), no gene assigned.

assimilatory sulfate reduction II
- 6 Oxidized-ferredoxins + 3 H2O + H2S <-> 6 Reduced-ferredoxins + 6 H+ + Sulfite in the cytosol. SULFITE-REDUCTASE-FERREDOXIN-RXN (EC 1.8.7.1), no gene assigned.

nitrite-dependent anaerobic methane oxidation
- 2 NO <-> O2 + N2 in the cytosol. R09996, no gene assigned.

nitrogen fixation II (flavodoxin)
- H2O + ATP + 7 H+ + N2 + 6 Reduced-flavodoxins <-> ADP + Phosphate + 2 NH3 + 6 Oxidized-flavodoxins in the cytosol. Reduced Flavodoxin:Dinitrogen Oxidoreductase (Atp-Hydrolysing) (EC 1.19.6.1), no gene assigned.

1,3-propanediol biosynthesis (engineered)
- D-Glucose [extracellular] + H+ [extracellular] <-> D-Glucose [cytosol] + H+ [cytosol]. D-glucose transport in via proton symport, no gene assigned.